A KEGG organism pathway
Organism: Burkholderia sp. FERM BP-3421 (Prokaryotes > Bacteria > Betaproteobacteria > Burkholderia)
The steps and any description are KEGG's general ones. This genome's genes are matched to them by orthology.
Only part of this genome's gene assignments is listed here.

[Reactions]
- Glycine <=> L-Serine. 5,10-Methylenetetrahydrofolate + Glycine + H2O <=> Tetrahydrofolate + L-Serine (R00945, EC 2.1.2.1). Catalysed by glycine hydroxymethyltransferase: Bsp3421_006686.

The pathway described above: Cyanoamino acid metabolism - Burkholderia sp. FERM BP-3421
KEGG pathway burf00460
Class: Metabolism > Metabolism of other amino acids
